Pathway: Biosynthesis of cofactors - Pseudarthrobacter sp. NIBRBAC000502770
KEGG pathway psnb01240
Organism: Pseudarthrobacter sp. NIBRBAC000502770 (Prokaryotes > Bacteria > Actinomycetota > Pseudarthrobacter)
Derived from the reference map by orthology, which does not show that the pathway is active here.
Only part of this genome's gene assignments is listed here.
Class: Pathway map

Lipoic acid biosynthesis, plants and bacteria, octanoyl-ACP => dihydrolipoyl-E2/H (module M00881, complete in this genome)
Step 1: Octanoyl-[acp] => [Lipoyl-carrier protein E2]-N6-octanoyl-L-lysine. Octanoyl-[acp] + Lipoyl-carrier protein E2 <=> [Lipoyl-carrier protein E2]-N6-octanoyl-L-lysine + Acyl-carrier protein (R12427, EC 2.3.1.181). Catalysed by lipoyl(octanoyl) transferase: lipB (NIBR502770_05375).
Step 2: [Lipoyl-carrier protein E2]-N6-octanoyl-L-lysine => Enzyme N6-(dihydrolipoyl)lysine. Reaction R12423.
Step 3: From the substrate of step 1: Octanoyl-[acp] => [Glycine cleavage system H]-N6-octanoyl-L-lysine. Octanoyl-[acp] + Glycine cleavage system H <=> [Glycine cleavage system H]-N6-octanoyl-L-lysine + Acyl-carrier protein (R12428, EC 2.3.1.181). Catalysed by lipoyl(octanoyl) transferase: lipB.
Step 4: [Glycine cleavage system H]-N6-octanoyl-L-lysine => Dihydrolipoylprotein. Reaction R12424.

Siroheme biosynthesis, glutamyl-tRNA => siroheme (module M00846, partly present)
Step 1: L-Glutamyl-tRNA(Glu) => (S)-4-Amino-5-oxopentanoate. Reaction R04109.
Step 2: (S)-4-Amino-5-oxopentanoate => 5-Aminolevulinate. Reaction R02272.
Step 3: 5-Aminolevulinate => Porphobilinogen. 2 5-Aminolevulinate <=> Porphobilinogen + 2 H2O (R00036, EC 4.2.1.24). Catalysed by porphobilinogen synthase: hemB (NIBR502770_11085).
Step 4: Porphobilinogen => Hydroxymethylbilane. 4 Porphobilinogen + H2O <=> Hydroxymethylbilane + 4 Ammonia (R00084, EC 2.5.1.61). Catalysed by hydroxymethylbilane synthase: hemC (NIBR502770_11095).
Step 5: Hydroxymethylbilane => Uroporphyrinogen III. Reaction R03165.
Step 6: Uroporphyrinogen III => Precorrin 2. 2 S-Adenosyl-L-methionine + Uroporphyrinogen III <=> 2 S-Adenosyl-L-homocysteine + Precorrin 2 (R03194, EC 2.1.1.107). Catalysed by uroporphyrin-III C-methyltransferase / precorrin-2 dehydrogenase / sirohydrochlorin ferrochelatase: cobA (NIBR502770_13065); uroporphyrin-III C-methyltransferase: cobA (NIBR502770_03735).
Step 7: Precorrin 2 => Sirohydrochlorin. Precorrin 2 + NAD+ <=> Sirohydrochlorin + NADH + H+ (R03947, EC 1.3.1.76). Catalysed by uroporphyrin-III C-methyltransferase / precorrin-2 dehydrogenase / sirohydrochlorin ferrochelatase: cobA.
Step 8: Sirohydrochlorin => Siroheme. Siroheme + 2 H+ <=> Fe2+ + Sirohydrochlorin (R02864, EC 4.99.1.4). Catalysed by uroporphyrin-III C-methyltransferase / precorrin-2 dehydrogenase / sirohydrochlorin ferrochelatase: cobA.

Heme biosynthesis, animals and fungi, glycine => heme (module M00868, partly present)
Step 1: Glycine => 5-Aminolevulinate. Reaction R00830.
Step 2: 5-Aminolevulinate => Porphobilinogen. Reaction R00036 (hemB), as in step 3 of module M00846.
Step 3: Porphobilinogen => Hydroxymethylbilane. Reaction R00084 (hemC), as in step 4 of module M00846.
Step 4: Hydroxymethylbilane => Uroporphyrinogen III. Reaction R03165.
Step 5: Uroporphyrinogen III => Coproporphyrinogen III. Uroporphyrinogen III <=> Coproporphyrinogen III + 4 CO2 (R03197, EC 4.1.1.37). Catalysed by uroporphyrinogen decarboxylase: hemE (NIBR502770_11120).
Step 6: Coproporphyrinogen III => Protoporphyrinogen IX. Reaction R03220.
Step 7: Protoporphyrinogen IX => Protoporphyrin. Protoporphyrinogen IX + 3 Oxygen <=> Protoporphyrin + 3 Hydrogen peroxide (R03222, EC 1.3.3.4). Catalysed by protoporphyrinogen/coproporphyrinogen III oxidase: hemG (NIBR502770_11115).
Step 8: Protoporphyrin => Heme. Reaction R00310.

Thiamine biosynthesis, archaea, AIR (+ NAD+) => TMP/TPP (module M00896, partly present)
Step 1: Glycine + NAD+ => ADP-5-ethyl-4-methylthiazole-2-carboxylate. Reaction R12026.
Step 2: ADP-5-ethyl-4-methylthiazole-2-carboxylate => 2-(2-Carboxy-4-methylthiazol-5-yl)ethyl phosphate. Reaction R10711.
Step 3: New starting compound: Aminoimidazole ribotide => 4-Amino-2-methyl-5-(phosphooxymethyl)pyrimidine. Aminoimidazole ribotide + S-Adenosyl-L-methionine <=> 4-Amino-2-methyl-5-(phosphooxymethyl)pyrimidine + 5'-Deoxyadenosine + L-Methionine + Formate + CO (R03472, EC 4.1.99.17). Catalysed by phosphomethylpyrimidine synthase: thiC (NIBR502770_09470).
Step 4: 4-Amino-2-methyl-5-(phosphooxymethyl)pyrimidine => 4-Amino-5-hydroxymethyl-2-methylpyrimidine diphosphate. ATP + 4-Amino-2-methyl-5-(phosphooxymethyl)pyrimidine <=> ADP + 4-Amino-5-hydroxymethyl-2-methylpyrimidine diphosphate (R04509, EC 2.7.4.7). Catalysed by hydroxymethylpyrimidine kinase / phosphomethylpyrimidine kinase / thiamine-phosphate diphosphorylase: thiD (NIBR502770_09025).
Step 5: 4-Amino-5-hydroxymethyl-2-methylpyrimidine diphosphate + 2-(2-Carboxy-4-methylthiazol-5-yl)ethyl phosphate => Thiamin monophosphate. 4-Amino-5-hydroxymethyl-2-methylpyrimidine diphosphate + 2-(2-Carboxy-4-methylthiazol-5-yl)ethyl phosphate <=> Thiamin monophosphate + Diphosphate + CO2 (R10712, EC 2.5.1.3). Catalysed by hydroxymethylpyrimidine kinase / phosphomethylpyrimidine kinase / thiamine-phosphate diphosphorylase: thiD.
Step 6: Thiamin monophosphate => Thiamin diphosphate. ATP + Thiamin monophosphate <=> ADP + Thiamin diphosphate (R00617, EC 2.7.4.16). Catalysed by thiamine-monophosphate kinase: thiL (NIBR502770_09580).

Further reactions
- Isochorismate => 2-Succinyl-5-enolpyruvyl-6-hydroxy-3-cyclohexene-1-carboxylate. Isochorismate + 2-Oxoglutarate <=> 2-Succinyl-5-enolpyruvyl-6-hydroxy-3-cyclohexene-1-carboxylate + CO2 (R08165, EC 2.2.1.9). Catalysed by 2-succinyl-5-enolpyruvyl-6-hydroxy-3-cyclohexene-1-carboxylate synthase: menD (NIBR502770_13175).
- Malonyl-[acp] methyl ester => 3-Ketoglutaryl-[acp] methyl ester. Malonyl-[acp] methyl ester + Malonyl-[acyl-carrier protein] <=> 3-Ketoglutaryl-[acp] methyl ester + CO2 + Acyl-carrier protein (R10115, EC 2.3.1.179). Catalysed by 3-oxoacyl-[acyl-carrier-protein] synthase II: NIBR502770_09380.
- Glutaryl-[acp] methyl ester => 3-Ketopimeloyl-[acp] methyl ester. Glutaryl-[acp] methyl ester + Malonyl-[acyl-carrier protein] <=> 3-Ketopimeloyl-[acp] methyl ester + CO2 + Acyl-carrier protein (R10119, EC 2.3.1.179). Catalysed by 3-oxoacyl-[acyl-carrier-protein] synthase II: NIBR502770_09380.
- GTP => 2,5-Diamino-6-(5-phospho-D-ribosylamino)pyrimidin-4(3H)-one. GTP + 4 H2O <=> Formate + 2,5-Diamino-6-(5-phospho-D-ribosylamino)pyrimidin-4(3H)-one + 2 Orthophosphate (R00425, EC 3.5.4.25). Catalysed by GTP cyclohydrolase II: ribA (NIBR502770_05800); 3,4-dihydroxy 2-butanone 4-phosphate synthase / GTP cyclohydrolase II: ribB (NIBR502770_05795).
- D-Ribulose 5-phosphate => L-3,4-Dihydroxybutan-2-one 4-phosphate. D-Ribulose 5-phosphate <=> L-3,4-Dihydroxybutan-2-one 4-phosphate + Formate (R07281, EC 4.1.99.12). Catalysed by 3,4-dihydroxy 2-butanone 4-phosphate synthase / GTP cyclohydrolase II: ribB.
- Coproporphyrinogen III => Coproporphyrin III. Coproporphyrinogen III + 3 Oxygen <=> Coproporphyrin III + 3 Hydrogen peroxide (R04178, EC 1.3.3.15). Catalysed by protoporphyrinogen/coproporphyrinogen III oxidase: hemG.
- L-Tryptophan => L-Formylkynurenine. L-Tryptophan + Oxygen <=> L-Formylkynurenine (R00678, EC 1.13.11.11). Catalysed by tryptophan 2,3-dioxygenase: kynA (NIBR502770_04530).
- Deamino-NAD+ => NAD+. ATP + Deamino-NAD+ + Ammonia <=> AMP + Diphosphate + NAD+ (R00189, EC 6.3.1.5). Catalysed by NAD+ synthase: nadE (NIBR502770_20650).
- Glycine => Iminoglycine. Glycine + Oxygen <=> Iminoglycine + Hydrogen peroxide (R07463, EC 1.4.3.19). Catalysed by glycine oxidase: thiO (NIBR502770_11160).
- 7,8-Dihydroneopterin => 6-(Hydroxymethyl)-7,8-dihydropterin. 7,8-Dihydroneopterin <=> Glycolaldehyde + 6-(Hydroxymethyl)-7,8-dihydropterin (R03504, EC 4.1.2.25). Catalysed by 7,8-dihydroneopterin aldolase/epimerase/oxygenase: folB (NIBR502770_19130).
- 6-(Hydroxymethyl)-7,8-dihydropterin => Dihydropteroate. 6-(Hydroxymethyl)-7,8-dihydropterin + 4-Aminobenzoate <=> Dihydropteroate + H2O (R03066, EC 2.5.1.15). Catalysed by dihydropteroate synthase: folP (NIBR502770_19125).
- 6-Hydroxymethyl-7,8-dihydropterin diphosphate => Dihydropteroate. 6-Hydroxymethyl-7,8-dihydropterin diphosphate + 4-Aminobenzoate <=> Diphosphate + Dihydropteroate (R03067, EC 2.5.1.15). Catalysed by dihydropteroate synthase: folP.
- 3-Methyl-2-oxobutanoic acid => 2-Dehydropantoate. 5,10-Methylenetetrahydrofolate + 3-Methyl-2-oxobutanoic acid + H2O <=> Tetrahydrofolate + 2-Dehydropantoate (R01226, EC 2.1.2.11). Catalysed by 3-methyl-2-oxobutanoate hydroxymethyltransferase: panB (NIBR502770_05325).
- Pantetheine 4'-phosphate => Dephospho-CoA. ATP + Pantetheine 4'-phosphate <=> Diphosphate + Dephospho-CoA (R03035, EC 2.7.7.3). Catalysed by pantetheine-phosphate adenylyltransferase: coaD (NIBR502770_09550).
- L-Glutamine => Carbamoyl phosphate. 2 ATP + L-Glutamine + HCO3- + H2O <=> 2 ADP + Orthophosphate + L-Glutamate + Carbamoyl phosphate (R00575, EC 6.3.5.5). Catalysed by carbamoyl-phosphate synthase large subunit: carB (NIBR502770_08310); carbamoyl-phosphate synthase small subunit: carA (NIBR502770_08315).
- Orotidine 5'-phosphate => UMP. Orotidine 5'-phosphate <=> UMP + CO2 (R00965, EC 4.1.1.23). Catalysed by orotidine-5'-phosphate decarboxylase: pyrF (NIBR502770_08305).
- (2R)-O-Phospho-3-sulfolactate => (2R)-3-Sulfolactate. (2R)-O-Phospho-3-sulfolactate + H2O <=> (2R)-3-Sulfolactate + Orthophosphate (R05789, EC 3.1.3.71). Catalysed by 2-phosphosulfolactate phosphatase: NIBR502770_15990.
- Iminoaspartate => Quinolinate. Quinolinate + 2 H2O + Orthophosphate <=> Iminoaspartate + Glycerone phosphate (R04292, EC 2.5.1.72). Catalysed by quinolinate synthase: nadA (NIBR502770_09845).
- GTP => (8S)-3',8-Cyclo-7,8-dihydroguanosine 5'-triphosphate. GTP + S-Adenosyl-L-methionine + Reduced acceptor <=> (8S)-3',8-Cyclo-7,8-dihydroguanosine 5'-triphosphate + 5'-Deoxyadenosine + L-Methionine + Acceptor (R09394, EC 4.1.99.22). Catalysed by GTP 3',8-cyclase: moaA (NIBR502770_04580).
- (8S)-3',8-Cyclo-7,8-dihydroguanosine 5'-triphosphate => Precursor Z. (8S)-3',8-Cyclo-7,8-dihydroguanosine 5'-triphosphate + H2O <=> Precursor Z + Diphosphate (R11372, EC 4.6.1.17). Catalysed by cyclic pyranopterin monophosphate synthase: moaC (NIBR502770_04595).
- N6-(1,2-Dicarboxyethyl)-AMP => AMP. N6-(1,2-Dicarboxyethyl)-AMP <=> Fumarate + AMP (R01083, EC 4.3.2.2). Catalysed by adenylosuccinate lyase: purB (NIBR502770_17310).
- D-Ribose 5-phosphate + D-Glyceraldehyde 3-phosphate + L-Glutamine => Pyridoxal phosphate. D-Ribose 5-phosphate + D-Glyceraldehyde 3-phosphate + L-Glutamine <=> Pyridoxal phosphate + L-Glutamate + 3 H2O + Orthophosphate (R10089, EC 4.3.3.6). Catalysed by pyridoxal 5'-phosphate synthase pdxS subunit: pdxS (NIBR502770_08520); pyridoxal 5'-phosphate synthase pdxT subunit: pdxT (NIBR502770_08495).
- Chorismate => 4-Amino-4-deoxychorismate. Chorismate + L-Glutamine <=> 4-Amino-4-deoxychorismate + L-Glutamate (R01716, EC 2.6.1.85). Catalysed by para-aminobenzoate synthetase: pabB (NIBR502770_16400).
- GTP => 7,8-Dihydroneopterin 3'-triphosphate. GTP + H2O <=> 7,8-Dihydroneopterin 3'-triphosphate + Formate (R00424, EC 3.5.4.16). Catalysed by GTP cyclohydrolase IA: folE (NIBR502770_19120).
- 4-Methyl-5-(2-phosphooxyethyl)thiazole + 4-Amino-5-hydroxymethyl-2-methylpyrimidine diphosphate => Thiamin monophosphate. 4-Amino-5-hydroxymethyl-2-methylpyrimidine diphosphate + 4-Methyl-5-(2-phosphooxyethyl)thiazole <=> Diphosphate + Thiamin monophosphate (R03223, EC 2.5.1.3). Catalysed by hydroxymethylpyrimidine kinase / phosphomethylpyrimidine kinase / thiamine-phosphate diphosphorylase: thiD.
- 4-Amino-5-hydroxymethyl-2-methylpyrimidine => 4-Amino-2-methyl-5-(phosphooxymethyl)pyrimidine. ATP + 4-Amino-5-hydroxymethyl-2-methylpyrimidine <=> ADP + 4-Amino-2-methyl-5-(phosphooxymethyl)pyrimidine (R03471, EC 2.7.1.49). Catalysed by hydroxymethylpyrimidine kinase / phosphomethylpyrimidine kinase / thiamine-phosphate diphosphorylase: thiD.
- Enzyme N6-(dihydrolipoyl)lysine <=> Enzyme N6-(lipoyl)lysine. Enzyme N6-(dihydrolipoyl)lysine + NAD+ <=> Enzyme N6-(lipoyl)lysine + NADH + H+ (R07618, EC 1.8.1.4). Catalysed by dihydrolipoyl dehydrogenase: lpdA (NIBR502770_05410).
- Octanoic acid => [Lipoyl-carrier protein E2]-N6-octanoyl-L-lysine. ATP + Octanoic acid + Lipoyl-carrier protein E2 <=> [Lipoyl-carrier protein E2]-N6-octanoyl-L-lysine + AMP + Diphosphate (R12429, EC 6.3.1.20). Catalysed by lipoate---protein ligase: NIBR502770_07700.

Other genes on the map
- folK (NIBR502770_19135): 2-amino-4-hydroxy-6-hydroxymethyldihydropteridine diphosphokinase [K00950; EC 2.7.6.3]

Modules complete in this genome
- Adenine ribonucleotide biosynthesis, IMP => ADP,ATP (M00049)
- Coenzyme A biosynthesis, pantothenate => CoA (M00120)
- Lipoic acid biosynthesis, plants and bacteria, octanoyl-ACP => dihydrolipoyl-E2/H (M00881)
- Pyridoxal phosphate biosynthesis, R5P + glyceraldehyde-3P + glutamine => pyridoxal-P (M00916)
